Dyadobacter_sp_SG02 (AuReMe/HoloInteract), a genome-scale metabolic model of Dyadobacter sp. SG02: subsystems with one or two reactions (part 5 of 5)

propanoyl-CoA degradation II
- 3-oxopropanoate + coenzyme A + NAD+ => acetyl-CoA + CO2 + NADH in the cytosol. malonate-semialdehyde dehydrogenase (acetylating), encoded by (BMW93_RS23980) or (BMW93_RS04900).

beta-alanine degradation I
- 3-oxopropanoate + coenzyme A + NAD+ => acetyl-CoA + CO2 + NADH in the cytosol. malonate-semialdehyde dehydrogenase (acetylating), encoded by (BMW93_RS23980) or (BMW93_RS04900).

formaldehyde oxidation II (glutathione-dependent)
- formaldehyde + glutathione => S-(hydroxymethyl)glutathione in the cytosol. S-(hydroxymethyl)glutathione synthase, no gene assigned.

NAD salvage pathway III (to nicotinamide riboside)
- β-nicotinamide D-ribonucleotide + H2O => 1-(β-D ribofuranosyl)nicotinamide + phosphate in the cytosol. 5'-nucleotidase, encoded by (BMW93_RS18345) or (BMW93_RS17805) or (BMW93_RS29590).

gamma-glutamyl cycle
- glutathione + a proteinogenic amino acid => an α-(γ-L-glutamyl)-L-amino acid + L-cysteinylglycine in the cytosol. gamma-glutamyltransferase, encoded by (BMW93_RS00785) or (BMW93_RS05505) or (BMW93_RS12225).

UDP-beta-L-arabinose biosynthesis II (from beta-L-arabinose)
- H+ + β-L-arabinose 1-phosphate + UTP <=> UDP-β-L-arabinopyranose + diphosphate in the cytosol. sugar phosphate nucleotidyltransferase, encoded by (BMW93_RS07685) or (BMW93_RS16210).

glycogen biosynthesis II (from UDP-D-Glucose)
- UDP-α-D-glucose + a glucosylated glycogenin => a glucosylated glycogenin + UDP in the cytosol. glycogen/starch synthase, encoded by BMW93_RS20415.
- a glucosylated glycogenin => a glycogen in the cytosol. 1,4-alpha-glucan branching enzyme, encoded by (BMW93_RS33440) or (BMW93_RS25185).

2-oxoisovalerate decarboxylation to isobutanoyl-CoA
- an [apo BCAA dehydrogenase E2 protein] N6-dihydrolipoyl-L-lysine + NAD+ <=> a [BCAA dehydrogenase E2 protein] N6-lipoyl-L-lysine + NADH + H+ in the cytosol. dihydrolipoyl dehydrogenase, encoded by (BMW93_RS11930) or (BMW93_RS28705).

petroselinate biosynthesis
- a (4Z)-hexadec-4-enoyl-[acp] + a malonyl-[acp] + H+ => a (6Z)-3-oxooctadec-6-enoyl-[acp] + a soluble [acyl-carrier protein] + CO2 in the cytosol. beta-ketoacyl-ACP synthase II, encoded by (BMW93_RS09240) or (BMW93_RS12335).

sucrose degradation V (sucrose alpha-glucosidase)
- β-D-fructofuranose 1-phosphate <=> glycerone phosphate + D-glyceraldehyde in the cytosol. class II fructose-bisphosphate aldolase, encoded by BMW93_RS15505.
- D-glyceraldehyde 3-phosphate <=> glycerone phosphate in the cytosol. triose-phosphate isomerase, encoded by BMW93_RS12565.

methyl parathion degradation
- methyl parathion + H2O => dimethylthiophosphate + 4-nitrophenol + 2 H+ in the cytosol. aryldialkylphosphatase, encoded by BMW93_RS24370.

paraoxon degradation
- paraoxon + H2O => diethylphosphate + 4-nitrophenol + 2 H+ in the cytosol. aryldialkylphosphatase, encoded by BMW93_RS24370.

diethylphosphate degradation
- ethylphosphate + H2O => phosphate + ethanol in the cytosol. alkaline phosphatase, encoded by (BMW93_RS07975) or (BMW93_RS14575).

(Z)-phenylmethanethial S-oxide biosynthesis
- 2-aminoprop-2-enoate + H2O => pyruvate + ammonium in the cytosol. 2-Aminoacrylate aminohydrolase, no gene assigned.

propanethial S-oxide biosynthesis
- 2-aminoprop-2-enoate + H2O => pyruvate + ammonium in the cytosol. 2-Aminoacrylate aminohydrolase, no gene assigned.

methiin metabolism
- 2-aminoprop-2-enoate + H2O => pyruvate + ammonium in the cytosol. 2-Aminoacrylate aminohydrolase, no gene assigned.

ethiin metabolism
- 2-aminoprop-2-enoate + H2O => pyruvate + ammonium in the cytosol. 2-Aminoacrylate aminohydrolase, no gene assigned.

alliin metabolism
- 2-aminoprop-2-enoate + H2O => pyruvate + ammonium in the cytosol. 2-Aminoacrylate aminohydrolase, no gene assigned.

di-trans,poly-cis-undecaprenyl phosphate biosynthesis
- (2E,6E)-farnesyl diphosphate + 8 3-methylbut-3-en-1-yl diphosphate => di-trans,octa-cis-undecaprenyl diphosphate + 8 diphosphate in the cytosol. isoprenyl transferase, encoded by BMW93_RS19510.
- di-trans,octa-cis-undecaprenyl diphosphate + H2O => H+ + di-trans,octa-cis-undecaprenyl phosphate + phosphate in the cytosol. undecaprenyl-diphosphate phosphatase, encoded by BMW93_RS13575.

menaquinol-7 biosynthesis
- H+ + all-trans-heptaprenyl diphosphate + 1,4-dihydroxy-2-naphthoate => demethylmenaquinol-7 + diphosphate + CO2 in the cytosol. 1,4-dihydroxy-2-naphthoate polyprenyltransferase, encoded by BMW93_RS15545.
- S-adenosyl-L-methionine + demethylmenaquinol-7 => menaquinol-7 + S-adenosyl-L-homocysteine + H+ in the cytosol. bifunctional demethylmenaquinone methyltransferase/2-methoxy-6-polyprenyl-1,4-benzoquinol methylase UbiE, encoded by BMW93_RS11790.

demethylmenaquinol-9 biosynthesis
- all-trans-nonaprenyl diphosphate + 1,4-dihydroxy-2-naphthoate + H+ => CO2 + demethylmenaquinol-9 + diphosphate in the cytosol. 1,4-dihydroxy-2-naphthoate polyprenyltransferase, encoded by BMW93_RS15545.

menaquinol-9 biosynthesis
- S-adenosyl-L-methionine + demethylmenaquinol-9 => menaquinol-9 + S-adenosyl-L-homocysteine + H+ in the cytosol. bifunctional demethylmenaquinone methyltransferase/2-methoxy-6-polyprenyl-1,4-benzoquinol methylase UbiE, encoded by BMW93_RS11790.

demethylmenaquinol-6 biosynthesis I
- H+ + all-trans-hexaprenyl diphosphate + 1,4-dihydroxy-2-naphthoate => demethylmenaquinol-6 + diphosphate + CO2 in the cytosol. 1,4-dihydroxy-2-naphthoate polyprenyltransferase, encoded by BMW93_RS15545.

menaquinol-6 biosynthesis
- S-adenosyl-L-methionine + demethylmenaquinol-6 => menaquinol-6 + S-adenosyl-L-homocysteine + H+ in the cytosol. bifunctional demethylmenaquinone methyltransferase/2-methoxy-6-polyprenyl-1,4-benzoquinol methylase UbiE, encoded by BMW93_RS11790.

menaquinol-10 biosynthesis
- all-trans-decaprenyl diphosphate + 1,4-dihydroxy-2-naphthoate + H+ => demethylmenaquinol-10 + diphosphate + CO2 in the cytosol. 1,4-dihydroxy-2-naphthoate polyprenyltransferase, encoded by BMW93_RS15545.
- S-adenosyl-L-methionine + demethylmenaquinol-10 => H+ + menaquinol-10 + S-adenosyl-L-homocysteine in the cytosol. bifunctional demethylmenaquinone methyltransferase/2-methoxy-6-polyprenyl-1,4-benzoquinol methylase UbiE, encoded by BMW93_RS11790.

menaquinol-11 biosynthesis
- all-trans-undecaprenyl diphosphate + 1,4-dihydroxy-2-naphthoate + H+ => demethylmenaquinol-11 + diphosphate + CO2 in the cytosol. 1,4-dihydroxy-2-naphthoate polyprenyltransferase, encoded by BMW93_RS15545.
- demethylmenaquinol-11 + S-adenosyl-L-methionine => menaquinol-11 + S-adenosyl-L-homocysteine + H+ in the cytosol. bifunctional demethylmenaquinone methyltransferase/2-methoxy-6-polyprenyl-1,4-benzoquinol methylase UbiE, encoded by BMW93_RS11790.

menaquinol-12 biosynthesis
- all-trans-dodecaprenyl diphosphate + 1,4-dihydroxy-2-naphthoate + H+ => demethylmenaquinol-12 + diphosphate + CO2 in the cytosol. 1,4-dihydroxy-2-naphthoate polyprenyltransferase, encoded by BMW93_RS15545.

menaquinol-13 biosynthesis
- all-trans-tridecaprenyl diphosphate + 1,4-dihydroxy-2-naphthoate + H+ => demethylmenaquinol-13 + diphosphate + CO2 in the cytosol. 1,4-dihydroxy-2-naphthoate polyprenyltransferase, encoded by BMW93_RS15545.

arsenic detoxification (plants)
- arsenate + glutathione + a reduced glutaredoxin + 2 H+ => arsenous acid + a [glutaredoxin]-glutathione disulfide + H2O in the cytosol. arsenate reductase ArsC, encoded by BMW93_RS26890.

arsenate detoxification III
- arsenate + glutathione + a reduced glutaredoxin + 2 H+ => arsenous acid + a [glutaredoxin]-glutathione disulfide + H2O in the cytosol. arsenate reductase ArsC, encoded by BMW93_RS26890.

acrylate degradation
- 3-oxopropanoate + coenzyme A + NAD(P)+ => acetyl-CoA + CO2 + NAD(P)H in the cytosol. malonate-semialdehyde dehydrogenase (acetylating), encoded by (BMW93_RS23980) or (BMW93_RS04900).

CMP-N-acetylneuraminate biosynthesis II (bacteria)
- UDP-N-acetyl-α-D-glucosamine + H2O => N-acetyl-α-D-mannosamine + UDP + H+ in the cytosol. UDP-N-acetylglucosamine 2-epimerase, encoded by BMW93_RS22800.

CMP-N-acetylneuraminate biosynthesis I (eukaryotes)
- UDP-N-acetyl-α-D-glucosamine + H2O => N-acetyl-α-D-mannosamine + UDP + H+ in the cytosol. UDP-N-acetylglucosamine 2-epimerase, encoded by BMW93_RS22800.

3,8-divinyl-chlorophyllide a biosynthesis III (aerobic, light independent)
- uroporphyrinogen-III + 4 H+ => coproporphyrinogen III + 4 CO2 in the cytosol. uroporphyrinogen decarboxylase, encoded by BMW93_RS23125.
- coproporphyrinogen III + dioxygen + 2 H+ => protoporphyrinogen IX + 2 CO2 + 2 H2O in the cytosol. oxygen-dependent coproporphyrinogen oxidase, encoded by BMW93_RS17145.

3,8-divinyl-chlorophyllide a biosynthesis I (aerobic, light-dependent)
- uroporphyrinogen-III + 4 H+ => coproporphyrinogen III + 4 CO2 in the cytosol. uroporphyrinogen decarboxylase, encoded by BMW93_RS23125.
- coproporphyrinogen III + dioxygen + 2 H+ => protoporphyrinogen IX + 2 CO2 + 2 H2O in the cytosol. oxygen-dependent coproporphyrinogen oxidase, encoded by BMW93_RS17145.

(5Z)-dodecenoate biosynthesis I
- a (5Z)-3-oxododec-5-enoyl-[acp] + NADPH + H+ => a (3R,5Z)-3-hydroxydodec-5-enoyl-[acp] + NADP+ in the cytosol. 3-oxoacyl-ACP reductase FabG, encoded by (BMW93_RS16020) or (BMW93_RS25460).

(5Z)-dodecenoate biosynthesis II
- a (5Z)-3-oxododec-5-enoyl-[acp] + NADPH + H+ => a (3R,5Z)-3-hydroxydodec-5-enoyl-[acp] + NADP+ in the cytosol. 3-oxoacyl-ACP reductase FabG, encoded by (BMW93_RS16020) or (BMW93_RS25460).

L-selenocysteine biosynthesis II (archaea and eukaryotes)
- a tRNAsec + ATP + L-serine => an L-seryl-[tRNAsec] + diphosphate + AMP in the cytosol. serine--tRNA ligase, encoded by BMW93_RS12820.

L-selenocysteine biosynthesis I (bacteria)
- a tRNAsec + ATP + L-serine => an L-seryl-[tRNAsec] + diphosphate + AMP in the cytosol. serine--tRNA ligase, encoded by BMW93_RS12820.

guanylyl molybdenum cofactor biosynthesis
- MoO2-molybdopterin cofactor + GTP + H+ => guanylyl molybdenum cofactor + diphosphate in the cytosol. molybdenum cofactor guanylyltransferase, encoded by BMW93_RS15630.

pyruvate fermentation to acetate VIII
- acetaldehyde + NADP+ + H2O => acetate + NADPH + 2 H+ in the cytosol. aldehyde dehydrogenase (NADP(+)), encoded by (BMW93_RS16495) or (BMW93_RS10255).

GDP-D-glycero-alpha-D-manno-heptose biosynthesis
- D-sedoheptulose 7-phosphate => D-glycero-D-manno-heptose 7-phosphate in the cytosol. D-sedoheptulose 7-phosphate isomerase, encoded by (BMW93_RS12550) or (BMW93_RS22470).

candicidin biosynthesis
- acetyl-CoA + a [carboxyl-carrier protein dimer]-N6-carboxybiotinyl-L-lysine => malonyl-CoA + a [biotin carboxyl-carrier-protein dimer]-N6-biotinyl-L-lysine in the cytosol. acetyl-CoA carboxylase, carboxyltransferase subunit beta, encoded by BMW93_RS23430.

allantoin degradation IV (anaerobic)
- carbamate + 2 H+ => CO2 + ammonium in the cytosol. cyanase, no gene assigned.

cyanuric acid degradation II
- carbamate + 2 H+ => CO2 + ammonium in the cytosol. cyanase, no gene assigned.

L-citrulline degradation
- carbamate + 2 H+ => CO2 + ammonium in the cytosol. cyanase, no gene assigned.

cyanate degradation
- carbamate + 2 H+ => CO2 + ammonium in the cytosol. cyanase, no gene assigned.
- hydrogencarbonate + H+ <=> CO2 + H2O in the cytosol. carbonate dehydratase, encoded by (BMW93_RS08875) or (BMW93_RS31965).

cyanuric acid degradation I
- carbamate + 2 H+ => CO2 + ammonium in the cytosol. cyanase, no gene assigned.

uracil degradation III
- carbamate + 2 H+ => CO2 + ammonium in the cytosol. cyanase, no gene assigned.

urea degradation I
- carbamate + 2 H+ => CO2 + ammonium in the cytosol. cyanase, no gene assigned.

pyruvate to cytochrome bd oxidase electron transfer
- 2 a ubiquinol [cytosol] + dioxygen [cytosol] + 4 H+ [cytosol] => 2 a ubiquinone [cytosol] + 4 H+ [extracellular] + 2 H2O [cytosol]. cytochrome ubiquinol oxidase subunit I, encoded by (BMW93_RS24265) or (BMW93_RS24270).

NADH to cytochrome bd oxidase electron transfer II
- 2 a ubiquinol [cytosol] + dioxygen [cytosol] + 4 H+ [cytosol] => 2 a ubiquinone [cytosol] + 4 H+ [extracellular] + 2 H2O [cytosol]. cytochrome ubiquinol oxidase subunit I, encoded by (BMW93_RS24265) or (BMW93_RS24270).
- a ubiquinone + NADH + H+ => a ubiquinol + NAD+ in the cytosol. NADH dehydrogenase (ubiquinone), encoded by (BMW93_RS26805) or (BMW93_RS26770) or (BMW93_RS11505) or (BMW93_RS11525) or (BMW93_RS12435) or (BMW93_RS26785) or (BMW93_RS11535) or (BMW93_RS11520) or (BMW93_RS26790) or (BMW93_RS26760) or (BMW93_RS26815) or (BMW93_RS10600) or (BMW93_RS11735) or (BMW93_RS11545) or (BMW93_RS26775) or (BMW93_RS22985) or (BMW93_RS16660) or (BMW93_RS12420) or (BMW93_RS12425) or (BMW93_RS11730) or (BMW93_RS26765) or (BMW93_RS16645) or (BMW93_RS26795) or (BMW93_RS26800).

succinate to cytochrome bd oxidase electron transfer
- 2 a ubiquinol [cytosol] + dioxygen [cytosol] + 4 H+ [cytosol] => 2 a ubiquinone [cytosol] + 4 H+ [extracellular] + 2 H2O [cytosol]. cytochrome ubiquinol oxidase subunit I, encoded by (BMW93_RS24265) or (BMW93_RS24270).

succinate to cytochrome bo oxidase electron transfer
- dioxygen [cytosol] + 5 H+ [cytosol] + 2 a ubiquinol [cytosol] => 2 H2O [cytosol] + 2 a ubiquinone [cytosol] + 5 H+ [extracellular]. cytochrome ubiquinol oxidase subunit I, encoded by BMW93_RS24265.

NADH to cytochrome bo oxidase electron transfer II
- dioxygen [cytosol] + 5 H+ [cytosol] + 2 a ubiquinol [cytosol] => 2 H2O [cytosol] + 2 a ubiquinone [cytosol] + 5 H+ [extracellular]. cytochrome ubiquinol oxidase subunit I, encoded by BMW93_RS24265.
- a ubiquinone + NADH + H+ => a ubiquinol + NAD+ in the cytosol. NADH dehydrogenase (ubiquinone), encoded by (BMW93_RS26805) or (BMW93_RS26770) or (BMW93_RS11505) or (BMW93_RS11525) or (BMW93_RS12435) or (BMW93_RS26785) or (BMW93_RS11535) or (BMW93_RS11520) or (BMW93_RS26790) or (BMW93_RS26760) or (BMW93_RS26815) or (BMW93_RS10600) or (BMW93_RS11735) or (BMW93_RS11545) or (BMW93_RS26775) or (BMW93_RS22985) or (BMW93_RS16660) or (BMW93_RS12420) or (BMW93_RS12425) or (BMW93_RS11730) or (BMW93_RS26765) or (BMW93_RS16645) or (BMW93_RS26795) or (BMW93_RS26800).

proline to cytochrome bo oxidase electron transfer
- dioxygen [cytosol] + 5 H+ [cytosol] + 2 a ubiquinol [cytosol] => 2 H2O [cytosol] + 2 a ubiquinone [cytosol] + 5 H+ [extracellular]. cytochrome ubiquinol oxidase subunit I, encoded by BMW93_RS24265.

glycerol-3-phosphate to cytochrome bo oxidase electron transfer
- dioxygen [cytosol] + 5 H+ [cytosol] + 2 a ubiquinol [cytosol] => 2 H2O [cytosol] + 2 a ubiquinone [cytosol] + 5 H+ [extracellular]. cytochrome ubiquinol oxidase subunit I, encoded by BMW93_RS24265.

D-lactate to cytochrome bo oxidase electron transfer
- dioxygen [cytosol] + 5 H+ [cytosol] + 2 a ubiquinol [cytosol] => 2 H2O [cytosol] + 2 a ubiquinone [cytosol] + 5 H+ [extracellular]. cytochrome ubiquinol oxidase subunit I, encoded by BMW93_RS24265.

pyruvate to cytochrome bo oxidase electron transfer
- dioxygen [cytosol] + 5 H+ [cytosol] + 2 a ubiquinol [cytosol] => 2 H2O [cytosol] + 2 a ubiquinone [cytosol] + 5 H+ [extracellular]. cytochrome ubiquinol oxidase subunit I, encoded by BMW93_RS24265.

L-rhamnose degradation I
- α-L-rhamnopyranose => β-L-rhamnopyranose in the cytosol. L-rhamnose mutarotase, encoded by (BMW93_RS29985) or (BMW93_RS23770) or (BMW93_RS06985).

nitrate reduction VIIIb (dissimilatory)
- a ubiquinone + NADH + H+ => a ubiquinol + NAD+ in the cytosol. NADH dehydrogenase (ubiquinone), encoded by (BMW93_RS26805) or (BMW93_RS26770) or (BMW93_RS11505) or (BMW93_RS11525) or (BMW93_RS12435) or (BMW93_RS26785) or (BMW93_RS11535) or (BMW93_RS11520) or (BMW93_RS26790) or (BMW93_RS26760) or (BMW93_RS26815) or (BMW93_RS10600) or (BMW93_RS11735) or (BMW93_RS11545) or (BMW93_RS26775) or (BMW93_RS22985) or (BMW93_RS16660) or (BMW93_RS12420) or (BMW93_RS12425) or (BMW93_RS11730) or (BMW93_RS26765) or (BMW93_RS16645) or (BMW93_RS26795) or (BMW93_RS26800).

glutarate degradation
- (S)-2-hydroxyglutarate + dioxygen => 2-oxoglutarate + hydrogen peroxide in the cytosol. L-2-hydroxyglutarate oxidase, encoded by BMW93_RS29465.

oleate beta-oxidation (thioesterase-dependent, yeast)
- (3E,5Z)-tetradeca-3,5-dienoyl-CoA + H2O => H+ + (3E,5Z)-tetradeca-3,5-dienoate + coenzyme A in the cytosol. acyl-CoA thioesterase, encoded by (BMW93_RS10325) or (BMW93_RS09460) or (BMW93_RS08495) or (BMW93_RS05020) or (BMW93_RS19635).

pseudouridine degradation
- D-ribofuranose 5-phosphate + uracil <=> H2O + pseudouridine 5'-phosphate in the cytosol. pseudouridylate synthase, encoded by BMW93_RS13580.

cis-zeatin biosynthesis
- prenyl diphosphate + an adenosine37 in tRNA => N6-(3-methylbut-2-en-1-yl)-adenosine37 in tRNA + diphosphate in the cytosol. tRNA (adenosine(37)-N6)-dimethylallyltransferase MiaA, encoded by (BMW93_RS19005) or (BMW93_RS08910).

nitrate reduction V (assimilatory)
- nitrite + 3 NAD(P)H + 5 H+ => ammonium + 3 NAD(P)+ + 2 H2O in the cytosol. nitrite reductase [NAD(P)H], encoded by (BMW93_RS25850) or (BMW93_RS25845).

5'-deoxyadenosine degradation II
- 5'-deoxyadenosine + H2O => 5-deoxy-D-ribose + adenine in the cytosol. 5'-methylthioadenosine/adenosylhomocysteine nucleosidase, encoded by BMW93_RS00715.

5-(methoxycarbonylmethoxy)uridine biosynthesis
- S-adenosyl-L-methionine + prephenate => 3-phenyl-2-oxopropanoate + S-adenosyl-S-carboxymethyl-L-homocysteine + H2O in the cytosol. carboxy-S-adenosyl-L-methionine synthase CmoA, encoded by BMW93_RS16250.

tRNA-uridine 2-thiolation (yeast mitochondria)
- a uridine34 in tRNA + GTP + a 5,10-methylenetetrahydrofolate + an oxidized electron carrier + glycine + H2O => a 5-carboxymethylaminomethyluridine34 in tRNA + GDP + phosphate + a 7,8-dihydrofolate + 2 H+ + a reduced two electron carrier in the cytosol. tRNA uridine-5-carboxymethylaminomethyl(34) synthesis enzyme MnmG, encoded by (BMW93_RS34820) or (BMW93_RS30645).

periplasmic disulfide bond formation
- an [oxidized DsbA protein] + two reduced cysteine residues in a protein => a [reduced DsbA protein] + an intra-protein disulfide in the cytosol. DsbA family oxidoreductase, encoded by BMW93_RS15485.

N-acetylneuraminate and N-acetylmannosamine degradation I
- aceneuramate => N-Acetyl-D-mannosamine + pyruvate in the cytosol. dihydrodipicolinate synthase family protein, encoded by (BMW93_RS10260) or (BMW93_RS08305) or (BMW93_RS26100).

N-acetylneuraminate and N-acetylmannosamine degradation II
- aceneuramate => N-Acetyl-D-mannosamine + pyruvate in the cytosol. dihydrodipicolinate synthase family protein, encoded by (BMW93_RS10260) or (BMW93_RS08305) or (BMW93_RS26100).

lipoate biosynthesis and incorporation I
- an octanoyl-[acp] + a [lipoyl-carrier protein]-L-lysine => a [lipoyl-carrier protein] N6-octanoyl-L-lysine + a soluble [acyl-carrier protein] + H+ in the cytosol. lipoyl(octanoyl) transferase LipB, encoded by BMW93_RS33520.
- 2 S-adenosyl-L-methionine + a [lipoyl-carrier protein] N6-octanoyl-L-lysine + an [Fe-S] cluster scaffold protein carrying a [4Fe-4S]+2 cluster + 6 H+ + 2 a reduced ferredoxin [iron-sulfur] cluster => a [lipoyl-carrier protein]-N6-[(R)-dihydrolipoyl]-L-lysine + 2 5'-deoxyadenosine + 2 L-methionine + an [Fe-S] cluster scaffold protein + 2 S2- + 4 Fe2+ + 2 an oxidized ferredoxin [iron-sulfur] cluster in the cytosol. lipoyl synthase, encoded by BMW93_RS07395.

lipoate biosynthesis and incorporation II
- 2 S-adenosyl-L-methionine + a [lipoyl-carrier protein] N6-octanoyl-L-lysine + an [Fe-S] cluster scaffold protein carrying a [4Fe-4S]+2 cluster + 6 H+ + 2 a reduced ferredoxin [iron-sulfur] cluster => a [lipoyl-carrier protein]-N6-[(R)-dihydrolipoyl]-L-lysine + 2 5'-deoxyadenosine + 2 L-methionine + an [Fe-S] cluster scaffold protein + 2 S2- + 4 Fe2+ + 2 an oxidized ferredoxin [iron-sulfur] cluster in the cytosol. lipoyl synthase, encoded by BMW93_RS07395.

mycobactin biosynthesis
- an [MbtD non-ribosomal peptide synthase] + malonyl-CoA => coenzyme A + a malonyl-[MbtD non-ribosomal peptide synthase] in the cytosol. ACP S-malonyltransferase, encoded by BMW93_RS12065.

methylsalicylate degradation
- acibenzolar-S-methyl + H2O => acibenzolar + methanol in the cytosol. acibenzolar-S-methyl esterase, encoded by (BMW93_RS16820) or (BMW93_RS07895).
- methylsalicylate + H2O => H+ + salicylate + methanol in the cytosol. carboxylic ester hydrolase, encoded by (BMW93_RS16820) or (BMW93_RS07895).

actinorhodin biosynthesis
- a 3,5,7,9,11,13,15-hepta-oxo-hexadecanoyl-[PKS-acp] + NADPH + H+ => 9-hydroxy-3,5,7,11,13,15-hexaoxohexadecanoyl-[PKS-acp] + NADP+ in the cytosol. aldo/keto reductase, encoded by (BMW93_RS07940) or (BMW93_RS32085) or (BMW93_RS21670) or (BMW93_RS18845) or (BMW93_RS23850) or (BMW93_RS17740) or (BMW93_RS17485) or (BMW93_RS21935) or (BMW93_RS11400) or (BMW93_RS24475) or (BMW93_RS06065) or (BMW93_RS36020) or (BMW93_RS08220) or (BMW93_RS21855) or (BMW93_RS32990) or (BMW93_RS26470) or (BMW93_RS21700).

succinate to plastoquinol oxidase
- succinate [extracellular] + a plastoquinone [cytosol] => fumarate [extracellular] + a plastoquinol [cytosol]. succinate dehydrogenase cytochrome b subunit, encoded by BMW93_RS12050.

succinate to cytochrome c oxidase via plastocyanin
- succinate [extracellular] + a plastoquinone [cytosol] => fumarate [extracellular] + a plastoquinol [cytosol]. succinate dehydrogenase cytochrome b subunit, encoded by BMW93_RS12050.
- 4 a reduced plastocyanin [cytosol] + dioxygen [extracellular] + 8 H+ [extracellular] => 4 H+ [cytosol] + 4 an oxidized plastocyanin [cytosol] + 2 H2O [extracellular]. cytochrome-c oxidase, cbb3-type subunit I, encoded by (BMW93_RS23350) or (BMW93_RS00470) or (BMW93_RS23345) or (BMW93_RS23365).

leukotriene biosynthesis
- leukotriene C4 + a proteinogenic amino acid => an α-(γ-L-glutamyl)-L-amino acid + leukotriene D4 in the cytosol. gamma-glutamyltransferase, encoded by (BMW93_RS00785) or (BMW93_RS05505) or (BMW93_RS12225).
- leukotriene D4 + H2O => glycine + leukotriene E4 in the cytosol. LTD4 dipeptidase, encoded by (BMW93_RS29000) or (BMW93_RS26720) or (BMW93_RS27640) or (BMW93_RS26505) or (BMW93_RS25190).

L-phenylalanine degradation I (aerobic)
- L-phenylalanine + dioxygen + a 5,6,7,8-tetrahydropteridine => L-tyrosine + a 4a-hydroxytetrahydropteridine in the cytosol. phenylalanine 4-monooxygenase, encoded by BMW93_RS28300.

L-tyrosine biosynthesis IV
- L-phenylalanine + dioxygen + a 5,6,7,8-tetrahydropteridine => L-tyrosine + a 4a-hydroxytetrahydropteridine in the cytosol. phenylalanine 4-monooxygenase, encoded by BMW93_RS28300.

indole-3-acetate biosynthesis III (bacteria)
- (indol-3-yl)acetamide + H2O => (indol-3-yl)acetate + ammonium in the cytosol. amidase, encoded by BMW93_RS16145.

indole-3-acetate biosynthesis II
- (indol-3-yl)acetamide + H2O => (indol-3-yl)acetate + ammonium in the cytosol. amidase, encoded by BMW93_RS16145.

indole-3-acetate biosynthesis IV (bacteria)
- (indol-3-yl)acetamide + H2O => (indol-3-yl)acetate + ammonium in the cytosol. amidase, encoded by BMW93_RS16145.

superpathway of methylsalicylate metabolism
- methylsalicylate + H2O => H+ + salicylate + methanol in the cytosol. carboxylic ester hydrolase, encoded by (BMW93_RS16820) or (BMW93_RS07895).

2'-deoxymugineic acid phytosiderophore biosynthesis
- ATP + L-methionine + H2O => S-adenosyl-L-methionine + phosphate + diphosphate in the cytosol. methionine adenosyltransferase, encoded by BMW93_RS07385.

ethylene biosynthesis I (plants)
- ATP + L-methionine + H2O => S-adenosyl-L-methionine + phosphate + diphosphate in the cytosol. methionine adenosyltransferase, encoded by BMW93_RS07385.

S-adenosyl-L-methionine biosynthesis
- ATP + L-methionine + H2O => S-adenosyl-L-methionine + phosphate + diphosphate in the cytosol. methionine adenosyltransferase, encoded by BMW93_RS07385.

spermine biosynthesis
- S-adenosyl-L-methionine + H+ => CO2 + S-adenosyl 3-(methylsulfanyl)propylamine in the cytosol. S-adenosylmethionine decarboxylase, encoded by BMW93_RS34435.

spermidine biosynthesis I
- S-adenosyl-L-methionine + H+ => CO2 + S-adenosyl 3-(methylsulfanyl)propylamine in the cytosol. S-adenosylmethionine decarboxylase, encoded by BMW93_RS34435.
- putrescine + S-adenosyl 3-(methylsulfanyl)propylamine <=> H+ + spermidine + S-methyl-5'-thioadenosine in the cytosol. polyamine aminopropyltransferase, encoded by BMW93_RS34415.

sedoheptulose bisphosphate bypass
- D-sedoheptulose 1,7-bisphosphate <=> glycerone phosphate + D-erythrose 4-phosphate in the cytosol. class II fructose-bisphosphate aldolase, encoded by BMW93_RS15505.

N-3-oxalyl-L-2,3-diaminopropanoate biosynthesis
- L-serine + acetyl-CoA => O-acetyl-L-serine + coenzyme A in the cytosol. serine O-acetyltransferase, encoded by (BMW93_RS32975) or (BMW93_RS25660).

D-cycloserine biosynthesis
- L-serine + acetyl-CoA => O-acetyl-L-serine + coenzyme A in the cytosol. serine O-acetyltransferase, encoded by (BMW93_RS32975) or (BMW93_RS25660).

indolmycin biosynthesis
- H+ + H2O + (S)-1-pyrroline-5-carboxylate <=> L-glutamate-5-semialdehyde in the cytosol. L-glutamate 5-semialdehyde dehydratase (spontaneous), no gene assigned.

pyruvate fermentation to acetate VI
- succinate + coenzyme A + ATP <=> succinyl-CoA + ADP + phosphate in the cytosol. succinate--CoA ligase subunit alpha, encoded by (BMW93_RS09900) or (BMW93_RS08960).

pyruvate fermentation to acetate V
- succinate + coenzyme A + ATP <=> succinyl-CoA + ADP + phosphate in the cytosol. succinate--CoA ligase subunit alpha, encoded by (BMW93_RS09900) or (BMW93_RS08960).

sulfate activation for sulfonation
- ATP + H+ + sulfate <=> adenosine 5'-phosphosulfate + diphosphate in the cytosol. sulfate adenylyltransferase subunit CysD, encoded by BMW93_RS15865.

dissimilatory sulfate reduction I (to hydrogen sufide))
- ATP + H+ + sulfate <=> adenosine 5'-phosphosulfate + diphosphate in the cytosol. sulfate adenylyltransferase subunit CysD, encoded by BMW93_RS15865.

sulfite oxidation III
- ATP + H+ + sulfate <=> adenosine 5'-phosphosulfate + diphosphate in the cytosol. sulfate adenylyltransferase subunit CysD, encoded by BMW93_RS15865.

assimilatory sulfate reduction II
- ATP + H+ + sulfate <=> adenosine 5'-phosphosulfate + diphosphate in the cytosol. sulfate adenylyltransferase subunit CysD, encoded by BMW93_RS15865.

sulfite oxidation I
- sulfite + 2 an oxidized c-type cytochrome + H2O => sulfate + 2 a reduced c-type cytochrome + 2 H+ in the cytosol. sulfite dehydrogenase, encoded by BMW93_RS18960.

thiamine salvage I
- thiamine phosphate + ATP => thiamine diphosphate + ADP in the cytosol. thiamine-phosphate kinase, encoded by BMW93_RS29275.

thiamine diphosphate biosynthesis IV (eukaryotes)
- 4-methyl-5-(2-phosphooxyethyl)thiazole + 4-amino-2-methyl-5-(diphosphooxymethyl)pyrimidine + H+ => thiamine phosphate + diphosphate in the cytosol. secondary thiamine-phosphate synthase enzyme YjbQ, encoded by (BMW93_RS03265) or (BMW93_RS16700) or (BMW93_RS13655).
- thiamine + ATP => H+ + thiamine diphosphate + AMP in the cytosol. thiamine diphosphokinase, encoded by BMW93_RS19810.

thiamine salvage III
- thiamine + ATP => H+ + thiamine diphosphate + AMP in the cytosol. thiamine diphosphokinase, encoded by BMW93_RS19810.

acyl-CoA hydrolysis
- a 2,3,4-saturated fatty acyl CoA + H2O => a 2,3,4-saturated fatty acid + coenzyme A + H+ in the cytosol. acyl-CoA thioesterase, encoded by (BMW93_RS10325) or (BMW93_RS19795) or (BMW93_RS09460) or (BMW93_RS08495) or (BMW93_RS05020) or (BMW93_RS19635).

thioredoxin pathway
- an oxidized thioredoxin + NADPH + H+ => a reduced thioredoxin + NADP+ in the cytosol. thioredoxin-disulfide reductase, encoded by BMW93_RS30630.

L-threonine degradation V
- L-threonine => 2-oxobutanoate + ammonium in the cytosol. threonine/serine dehydratase, encoded by (BMW93_RS17110) or (BMW93_RS29880).

L-threonine degradation III (to methylglyoxal)
- L-2-amino-3-oxobutanoate + H+ => aminoacetone + CO2 in the cytosol. L-2-amino-3-oxobutanoate decarboxylation (spontaneous), no gene assigned.

aminopropanol phosphate biosynthesis II
- L-2-amino-3-oxobutanoate + H+ => aminoacetone + CO2 in the cytosol. L-2-amino-3-oxobutanoate decarboxylation (spontaneous), no gene assigned.

trehalose degradation II (cytosolic)
- α,α-trehalose + H2O => β-D-glucopyranose + α-D-glucopyranose in the cytosol. alpha,alpha-trehalase, encoded by (BMW93_RS15595) or (BMW93_RS05910).

trehalose biosynthesis I
- UDP-α-D-glucose + D-glucopyranose 6-phosphate => α,α-trehalose 6-phosphate + UDP + H+ in the cytosol. bifunctional alpha,alpha-trehalose-phosphate synthase (UDP-forming)/trehalose-phosphatase, encoded by BMW93_RS27620.
- α,α-trehalose 6-phosphate + H2O => α,α-trehalose + phosphate in the cytosol. bifunctional alpha,alpha-trehalose-phosphate synthase (UDP-forming)/trehalose-phosphatase, encoded by BMW93_RS27620.

trehalose biosynthesis II
- α,α-trehalose 6-phosphate + H2O => α,α-trehalose + phosphate in the cytosol. bifunctional alpha,alpha-trehalose-phosphate synthase (UDP-forming)/trehalose-phosphatase, encoded by BMW93_RS27620.

trehalose biosynthesis III
- α,α-trehalose 6-phosphate + H2O => α,α-trehalose + phosphate in the cytosol. bifunctional alpha,alpha-trehalose-phosphate synthase (UDP-forming)/trehalose-phosphatase, encoded by BMW93_RS27620.

triacylglycerol degradation
- a triacyl-sn-glycerol + H2O => a 1,2-diacyl-sn-glycerol + a fatty acid + H+ in the cytosol. triglyceride lipase, encoded by BMW93_RS07170.

poly(glycerol phosphate) wall teichoic acid biosynthesis
- UDP-N-acetyl-α-D-glucosamine <=> UDP-N-acetyl-α-D-mannosamine in the cytosol. UDP-N-acetylglucosamine 2-epimerase, encoded by (BMW93_RS03440) or (BMW93_RS22800).

UDP-N-acetyl-alpha-D-mannosaminouronate biosynthesis
- UDP-N-acetyl-α-D-glucosamine <=> UDP-N-acetyl-α-D-mannosamine in the cytosol. UDP-N-acetylglucosamine 2-epimerase, encoded by (BMW93_RS03440) or (BMW93_RS22800).

poly(3-O-beta-D-glucopyranosyl-N-acetylgalactosamine 1-phosphate) wall teichoic acid biosynthesis
- UDP-N-acetyl-α-D-glucosamine <=> UDP-N-acetyl-α-D-mannosamine in the cytosol. UDP-N-acetylglucosamine 2-epimerase, encoded by (BMW93_RS03440) or (BMW93_RS22800).

Salmonella enterica serotype O:54 O antigen biosynthesis
- UDP-N-acetyl-α-D-glucosamine <=> UDP-N-acetyl-α-D-mannosamine in the cytosol. UDP-N-acetylglucosamine 2-epimerase, encoded by (BMW93_RS03440) or (BMW93_RS22800).

Escherichia coli serotype O:1B/Salmonella enterica serotype O:42 O antigen biosynthesis
- UDP-N-acetyl-α-D-glucosamine <=> UDP-N-acetyl-α-D-mannosamine in the cytosol. UDP-N-acetylglucosamine 2-epimerase, encoded by (BMW93_RS03440) or (BMW93_RS22800).

Escherichia coli serotype O:85/Salmonella enterica serotype O:17 O antigen biosynthesis
- UDP-N-acetyl-α-D-glucosamine <=> UDP-N-acetyl-α-D-mannosamine in the cytosol. UDP-N-acetylglucosamine 2-epimerase, encoded by (BMW93_RS03440) or (BMW93_RS22800).

poly(ribitol phosphate) wall teichoic acid biosynthesis I (B. subtilis)
- UDP-N-acetyl-α-D-glucosamine <=> UDP-N-acetyl-α-D-mannosamine in the cytosol. UDP-N-acetylglucosamine 2-epimerase, encoded by (BMW93_RS03440) or (BMW93_RS22800).

poly(ribitol phosphate) wall teichoic acid biosynthesis II (S. aureus)
- UDP-N-acetyl-α-D-glucosamine <=> UDP-N-acetyl-α-D-mannosamine in the cytosol. UDP-N-acetylglucosamine 2-epimerase, encoded by (BMW93_RS03440) or (BMW93_RS22800).

colanic acid building blocks biosynthesis
- UDP-α-D-glucose <=> UDP-α-D-galactose in the cytosol. UDP-glucose 4-epimerase GalE, encoded by BMW93_RS09045.

UDP-alpha-D-galactose biosynthesis
- UDP-α-D-glucose <=> UDP-α-D-galactose in the cytosol. UDP-glucose 4-epimerase GalE, encoded by BMW93_RS09045.

teichuronic acid biosynthesis (B. subtilis 168)
- UDP-α-D-glucose + H2O + 2 NAD+ => UDP-α-D-glucuronate + 2 NADH + 3 H+ in the cytosol. UDP-glucose 6-dehydrogenase, encoded by BMW93_RS03465.

UDP-alpha-D-glucuronate biosynthesis (from UDP-glucose)
- UDP-α-D-glucose + H2O + 2 NAD+ => UDP-α-D-glucuronate + 2 NADH + 3 H+ in the cytosol. UDP-glucose 6-dehydrogenase, encoded by BMW93_RS03465.

pyrimidine nucleobases salvage I
- 5-phospho-α-D-ribose 1-diphosphate + uracil => diphosphate + UMP in the cytosol. uracil phosphoribosyltransferase, encoded by (BMW93_RS12505) or (BMW93_RS15570).

urea degradation II
- 2 H+ + urea + H2O <=> 2 ammonium + CO2 in the cytosol. urease subunit gamma, encoded by (BMW93_RS04420) or (BMW93_RS04425) or (BMW93_RS04430).

heme b biosynthesis IV (Gram-positive bacteria)
- uroporphyrinogen-III + 4 H+ => coproporphyrinogen III + 4 CO2 in the cytosol. uroporphyrinogen decarboxylase, encoded by BMW93_RS23125.

D-xylose degradation I
- α-D-xylopyranose <=> α-D-xylulofuranose in the cytosol. xylose isomerase, encoded by (BMW93_RS28260) or (BMW93_RS32285).